One subsystem of 1122979.3 (emmamglass/bacterialvaginosis_interactions), a genome-scale metabolic model of Prevotella amnii DSM 23384 = JCM 14753: 11 reactions and 10 genes.
The model file names no subsystems; reactions are grouped by the subsystem or pathway that their identifiers have in BiGG, VMH, KEGG or MetaCyc, so a group may be only a fragment of its pathway.
The model names genes by KEGG entries, such as pit:PIN17_A0657. These are probably homologs, not this organism's own genes.

1. 5-Amino-6-(5-Phosphoribitylamino)Uracil:Nadp+ 1'-Oxidoreductase, EC 1.1.1.193
   5-Amino-6--5-phosphoribitylaminouracil + NADP <-> NADPH + H+ + 5-Amino-6--5-phosphoribosylaminouracil  (cytosol)
   Genes: pit:PIN17_A0657

2. 5-amino-6-(5-phosphoribitylamino)uracil phosphatase, EC 3.1.3.-, 3.1.3.104
   H2O + 5-Amino-6--5-phosphoribitylaminouracil -> Phosphate + 4--1-D-Ribitylamino-5-aminouracil  (cytosol)
   Genes: pmv:PMCN06_2158 or vig:BKP57_17365 or pchi:PC41400_25605

3. 5-amino-6-(D-ribitylamino)uracil butanedionetransferase, EC 2.5.1.78
   4--1-D-Ribitylamino-5-aminouracil + 3-4-dihydroxy-2-butanone4-phosphate -> 6-7-Dimethyl-8--1-D-ribityllumazine + 2 H2O + Phosphate + H+  (cytosol)
   Genes: pfus:ADJ77_09565

4. 6,7-Dimethyl-8-(1-D-ribityl)lumazine:6,7-dimethyl-8-(1-D-ribityl), EC 2.5.1.9
   H+ + 2 6-7-Dimethyl-8--1-D-ribityllumazine -> Riboflavin + 4--1-D-Ribitylamino-5-aminouracil  (cytosol)
   Genes: pmz:HMPREF0659_A6707

5. ATP:riboflavin 5'-phosphotransferase, EC 2.7.1.26
   Riboflavin + ATP <-> FMN + ADP  (cytosol)
   Genes: pje:CRM71_12550 or sbr:SY1_23010

6. ATP:FMN adenylyltransferase, EC 2.7.7.2
   ATP + FMN -> PPi + FAD  (cytosol)
   Genes: pje:CRM71_12550 or sbr:SY1_23010

7. Fmn Hydrolase, EC 3.1.3.-, 3.1.3.102, 3.1.3.2
   H2O + FMN -> Phosphate + H+ + Riboflavin  (cytosol)
   Genes: pmv:PMCN06_2158

8. 3,4-Dihydroxy-2-butanone 4-phosphate synthase, EC 4.1.99.12
   D-Ribulose5-phosphate -> Formate + H+ + 3-4-dihydroxy-2-butanone4-phosphate  (cytosol)
   Genes: pmz:HMPREF0659_A5402 or dvu:DVU1775

9. GTP 7,8-8,9-dihydrolase (diphosphate-forming), EC 3.5.4.25
   3 H2O + GTP -> PPi + Formate + 3 H+ + 2,5-Diamino-6-(5'-phosphoribosylamino)-4-pyrimidineone  (cytosol)
   Genes: pmz:HMPREF0659_A5402

10. 2,5-Diamino-6-hydroxy-4-(5-phosphoribosylamino)-pyrimidine 2-aminohydrolase, EC 3.5.4.26
   2,5-Diamino-6-(5'-phosphoribosylamino)-4-pyrimidineone + H2O + H+ -> 5-Amino-6--5-phosphoribosylaminouracil + NH3  (cytosol)
   Genes: pit:PIN17_A0657

11. FAD nucleotidohydrolase, EC 3.6.1.18, 3.6.1.9
   FAD + H2O -> FMN + AMP + 2 H+  (cytosol)

Genes: pfus:ADJ77_09565, pje:CRM71_12550, sbr:SY1_23010, pmz:HMPREF0659_A6707, pit:PIN17_A0657, pmv:PMCN06_2158, vig:BKP57_17365, pchi:PC41400_25605, pmz:HMPREF0659_A5402, dvu:DVU1775

Subsystem: Riboflavin metabolism